Pantothenate and CoA biosynthesis in an organism or community that the file does not name
Subsystem of Actinobacillus_5 (cgj-tang/MAMBO_MCMC_run), a genome-scale metabolic model of an organism or community that the file does not name. It holds 10 reactions and 8 genes.
The model file names no subsystems; reactions are grouped by the subsystem or pathway that their identifiers have in BiGG, VMH, KEGG or MetaCyc, so a group may be only a fragment of its pathway.

reaction | equation | compartment | EC | gene rule | PMID
[Acyl-carrier-protein] 4'-pantetheine-phosphohydrolase | H2O + ACP <=> Phosphopantetheine + apo-ACP | cytosol_0 | 3.1.4.14 | kb|g.2152.peg.444 | -
ATP:pantetheine-4'-phosphate adenylyltransferase | ATP + Phosphopantetheine <=> PPi + Dephospho-CoA | cytosol_0 | 2.7.7.3 | kb|g.2152.peg.388 | -
ATP:dephospho-CoA 3'-phosphotransferase | ATP + Dephospho-CoA => ADP + CoA | cytosol_0 | 2.7.1.24 | kb|g.2152.peg.2058 | -
ATP:pantothenate 4'-phosphotransferase | ATP + PAN <=> ADP + 4-phosphopantothenate | cytosol_0 | 2.7.1.33 | kb|g.2152.peg.334 | -
phosphopantothenate-cysteine ligase | CTP + L-Cysteine + 4-phosphopantothenate => PPi + CMP + (R)-4'-Phosphopantothenoyl-L-cysteine | cytosol_0 | 6.3.2.5 | kb|g.2152.peg.1908 | -
N-[(R)-4'-Phosphopantothenoyl]-L-cysteine carboxy-lyase | H+ + (R)-4'-Phosphopantothenoyl-L-cysteine => CO2 + Phosphopantetheine | cytosol_0 | 4.1.1.36 | (kb|g.2152.peg.1908) and (kb|g.2152.peg.1908) | -
4 Phosphopantothenate L cysteine ligase | ATP + L-Cysteine + 4-phosphopantothenate => PPi + AMP + (R)-4'-Phosphopantothenoyl-L-cysteine | cytosol_0 | 6.3.2.5, 6.3.2.51 | kb|g.2152.peg.1908 | -
2,3-Dihydroxy-3-methylbutanoate:NADP+ oxidoreductase (isomerizing) | NADPH + H+ + ALCTT <=> NADP + 2,3-Dihydroxy-isovalerate | cytosol_0 | 1.1.1.86 | (kb|g.2152.peg.1803) or (kb|g.2152.peg.1536) | -
2,3-Dihydroxy-3-methylbutanoate hydro-lyase | 2,3-Dihydroxy-isovalerate => H2O + 3-Methyl-2-oxobutanoate | cytosol_0 | 4.2.1.9 | kb|g.2152.peg.2095 | -
Pantoate NADP 2 oxidoreductase | NADP + Pantoate <=> NADPH + H+ + 2-Dehydropantoate | cytosol_0 | 1.1.1.169 | (kb|g.2152.peg.1803) or (kb|g.2152.peg.1536) | -